One subsystem of Path2Models BMID000000140562, a genome-scale metabolic model of Geobacter sulfurreducens (strain ATCC 51573 / DSM 12127 / PCA): 12 reactions and 12 genes.
The model assigns no subsystems; reactions are grouped by the KEGG pathway of their KEGG reaction, so a group may be only a fragment of its pathway. Arrows are two-way because the pipeline did not curate directions.

1. ATP:alpha-D-glucose 6-phosphotransferase, EC 2.7.1.1, 2.7.1.2
   H(+) + alpha-D-glucose 6-phosphate(2-) + ADP ⇌ ATP + alpha-D-glucose  (intracellular)
   Genes: GSU1702
   KEGG R01786

2. alpha-D-Glucose 6-phosphate phosphohydrolase, EC 3.1.3.9
   H2O + alpha-D-glucose 6-phosphate(2-) ⇌ phosphate + alpha-D-glucose  (intracellular)
   Genes: GSU1702
   KEGG R01788

3. UTP:alpha-D-glucose-1-phosphate uridylyltransferase, EC 2.7.7.9
   H(+) + diphosphate(3-) + UDP-D-glucose(2-) ⇌ H(+) + UTP (3-) + alpha-D-glucose 1-phosphate(2-)  (intracellular)
   Genes: GSU0859 or MetaCyc_GH27_869_MONOMER
   KEGG R00289

4. UDP-glucose:alpha-D-galactose-1-phosphate uridylyltransferase, EC 2.7.7.12
   alpha-D-galactose 1-phosphate(2-) + UDP-D-glucose(2-) ⇌ alpha-D-glucose 1-phosphate(2-) + UDP-alpha-D-galactose  (intracellular)
   Genes: GSU3256
   KEGG R00955

5. alpha-D-Glucose 1-phosphate 1,6-phosphomutase, EC 5.4.2.10, 5.4.2.2, 5.4.2.5, 5.4.2.6, 5.4.2.8
   alpha-D-glucose 6-phosphate(2-) ⇌ alpha-D-glucose 1-phosphate(2-)  (intracellular)
   Genes: MetaCyc_GH27_2043_MONOMER or MetaCyc_GH27_3046_MONOMER or MetaCyc_GH27_3293_MONOMER
   KEGG R00959

6. UDP-glucose 4-epimerase, EC 5.1.3.2
   UDP-D-glucose(2-) ⇌ UDP-alpha-D-galactose  (intracellular)
   Genes: GSU2240 or MetaCyc_GH27_2272_MONOMER
   KEGG R00291

7. UTP:alpha-D-galactose-1-phosphate uridylyltransferase, EC 2.7.7.10
   H(+) + diphosphate(3-) + UDP-alpha-D-galactose ⇌ H(+) + UTP (3-) + alpha-D-galactose 1-phosphate(2-)  (intracellular)
   Genes: GSU3256 or MetaCyc_GH27_3295_MONOMER
   KEGG R00502

8. UTP:D-Tagatose 6-phosphate 1-phosphotransferase, EC 2.7.1.11
   2 H(+) + D-tagatose 1,6-bisphosphate + UDP ⇌ UTP (3-) + D-tagatofuranose 6-phosphate(2-)  (intracellular)
   Genes: GSU1703 or GSU2068
   KEGG R03238

9. ATP:D-tagatose-6-phosphate 1-phosphotransferase, EC 2.7.1.11, 2.7.1.144, 2.7.1.145, 2.7.1.56
   H(+) + D-tagatose 1,6-bisphosphate + ADP ⇌ ATP + D-tagatofuranose 6-phosphate(2-)  (intracellular)
   Genes: GSU1703 or GSU2068
   KEGG R03236

10. CTP:D-Tagatose 6-phosphate 1-phosphotransferase, EC 2.7.1.11
   2 H(+) + D-tagatose 1,6-bisphosphate + CDP ⇌ CTP(3-) + D-tagatofuranose 6-phosphate(2-)  (intracellular)
   Genes: GSU1703 or GSU2068
   KEGG R03237

11. ITP:D-Tagatose 6-phosphate 1-phosphotransferase, EC 2.7.1.11
   2 H(+) + D-tagatose 1,6-bisphosphate + IDP ⇌ ITP(3-) + D-tagatofuranose 6-phosphate(2-)  (intracellular)
   Genes: GSU1703 or GSU2068
   KEGG R03239

12. UDP-D-galactopyranose furanomutase, EC 5.4.99.9
   UDP-alpha-D-galactose ⇌ UDP-alpha-D-galactofuranose  (intracellular)
   KEGG R00505

Genes: GSU1702, GSU0859, MetaCyc_GH27_869_MONOMER, GSU1703, GSU2068, GSU2240, MetaCyc_GH27_2272_MONOMER, GSU3256, MetaCyc_GH27_3295_MONOMER, MetaCyc_GH27_2043_MONOMER, MetaCyc_GH27_3046_MONOMER, MetaCyc_GH27_3293_MONOMER

Subsystem: Galactose metabolism